Amino sugar and nucleotide sugar metabolism in Clostridium botulinum
Subsystem of 1491.662 (emmamglass/PATHGENN), a genome-scale metabolic model of Clostridium botulinum. It holds 25 reactions and 31 genes.
The model file names no subsystems; reactions are grouped by the subsystem or pathway that their identifiers have in BiGG, VMH, KEGG or MetaCyc, so a group may be only a fragment of its pathway.
Identifiers like cby:CLM_0337 are KEGG genes, often of other species, which seem to stand in for this genome's matching genes.

- N-Acetylmuramate + Protein N-pros-phosphohistidine ⇌ 2-acetamido-3-O-[(1R)-1-carboxylatoethyl]-2-deoxy-6-O-phosphonato-beta-D-glucopyranose + Protein histidine in the cytosol. Protein-N(pai)-phosphohistidine:sugar N(pai)-phosphotransferase (EC 2.7.1.69), encoded by cby:CLM_0337 or cbi:CLJ_B3064 or cbb:CLD_0460 or cbl:CLK_3458.
- N-Acetyl-beta-D-glucosamine + Protein N-pros-phosphohistidine ⇌ N-Acetyl-D-glucosamine 6-phosphate + Protein histidine in the cytosol. Protein-N(pai)-phosphohistidine:sugar N(pai)-phosphotransferase (EC 2.7.1.69), encoded by cby:CLM_3202.
- H2O + N-Acetyl-D-glucosamine 6-phosphate ⇌ Acetate + D-Glucosamine phosphate in the cytosol. N-Acetyl-D-glucosamine-6-phosphate amidohydrolase (EC 3.5.1.25), encoded by cbn:CbC4_0646 or cth:Cthe_2190 or cbj:H04402_02914.
- GLUM + ATP ⇌ D-Glucosamine phosphate + ADP + H+ in the cytosol. Atp:D-Glucosamine 6-Phosphotransferase (EC 2.7.1.1, 2.7.1.8), encoded by lkl:DKL58_06015.
- D-Glucosamine phosphate ⇌ D-Glucosamine1-phosphate in the cytosol. Phosphoglucosamine Mutase (EC 5.4.2.10), encoded by cbb:CLD_1086.
- D-Glucosamine1-phosphate + Acetyl-CoA → CoA + H+ + N-Acetyl-D-glucosamine1-phosphate in the cytosol. Glucosamine-1-Phosphate N-Acetyltransferase (EC 2.3.1.157), encoded by cby:CLM_4037 or pof:GS400_19575.
- UTP + N-Acetyl-D-glucosamine1-phosphate ⇌ PPi + UDP-N-acetylglucosamine in the cytosol. Udp-N-Acetylglucosamine Diphosphorylase (EC 2.7.7.23), encoded by cby:CLM_4037 or pof:GS400_19575.
- UDP-N-acetylglucosamine + Phosphoenolpyruvate → UDP-N-acetylglucosamine enolpyruvate + Phosphate in the cytosol. Phosphoenolpyruvate:Udp-N-Acetyl-D-Glucosamine 1-Carboxyvinyl-Transferase (EC 2.5.1.7), encoded by cba:CLB_3647 or cbb:CLD_0626.
- NADP + UDP-MurNAc ⇌ NADPH + H+ + UDP-N-acetylglucosamine enolpyruvate in the cytosol. UDP-N-acetylmuramate:NADP+ oxidoreductase (EC 1.1.1.158, 1.3.1.98), encoded by cby:CLM_3840.
- UDP-MurNAc + NAD ⇌ NADH + H+ + UDP-N-acetylglucosamine enolpyruvate in the cytosol. UDP-N-acetylmuramate:NADP+ oxidoreductase (EC 1.1.1.158, 1.3.1.98), encoded by cby:CLM_3840.
- UDP-N-acetylglucosamine ⇌ UDP-N-acetyl-D-mannosamine in the cytosol. UDP-N-acetyl-D-glucosamine 2-epimerase (EC 5.1.3.14), encoded by cby:CLM_0192.
- UDP-N-acetylglucosamine → UDP-2-acetamido-2,6-dideoxy-beta-L-arabino-4-hexulose + H2O in the cytosol. Udp-N-Acetylglucosamine Hydro-Lyase (Inverting; Udp-2-Acetamido-2,6-Dideoxy-Beta-L-Arabino-Hexos-4-Ulose-Forming) (EC 4.2.1.115), encoded by mib:UY43_C0001G0711 or bcir:C2I06_13975.
- H2O + 2 NAD + UDP-N-acetylglucosamine ⇌ UDP-N-acetyl-D-glucosaminouronate + 2 NADH + 3 H+ in the cytosol. UDP-N-acetyl-D-glucosamine:NAD+ 6-oxidoreductase (EC 1.1.1.136), encoded by cbo:CBO3108 or hsc:HVS_10085.
- H2O + D-Glucosamine phosphate ⇌ NH3 + 6-O-phosphonato-beta-D-fructofuranose in the cytosol. D-Glucosamine-6-Phosphate Aminohydrolase (Ketol Isomerizing) (EC 3.5.99.6), encoded by cby:CLM_3197.
- 2-acetamido-3-O-[(1R)-1-carboxylatoethyl]-2-deoxy-6-O-phosphonato-beta-D-glucopyranose + H2O ⇌ D-Lactate + N-Acetyl-D-glucosamine 6-phosphate in the cytosol. N-Acetylmuramate 6-Phosphate Hydro-Lyase (N-Acetyl-D-Glucosamine 6-Phosphate Forming) (EC 4.2.1.126), encoded by cbo:CBO1343.
- Undecaprenylphosphate + UDP-L-Ara4FN + H+ ⇌ Undecaprenyl phosphate alpha-L-Ara4FN + UDP in the cytosol. Udp-4-Deoxy-4-Formamido-L-Arabinose:Undecaprenyl-Phosphate 4-Deoxy-4-Formamido-L-Arabinosyltransferase (EC 2.4.2.-, 2.7.8.30), encoded by bgd:bgla_1g23290.
- NeuNGc + CTP → CMP-NeuNGc + PPi + H+ in the cytosol. Ctp:N-Glycoloylneuraminate Cytidylyltransferase (EC 2.7.7.43), encoded by aer:AERYTH_11780.
- UDP-2,4-bis(acetamido)-2,4,6-trideoxy-beta-L-altropyranose + H2O ⇌ 2,4-Bis(acetamido)-2,4,6-trideoxy-beta-L-altropyranose + UDP in the cytosol. UDP-2,4-bis(acetamido)-2,4,6-trideoxy-beta-L-altropyranose hydrolase (EC 3.6.1.57), encoded by cbj:H04402_02792.
- 2,4-Bis(acetamido)-2,4,6-trideoxy-beta-L-altropyranose + H2O + Phosphoenolpyruvate → 5,7-Bis(acetylamino)-3,5,7,9-tetradeoxy-L-glycero-alpha-L-manno-2-nonulopyranosonic acid + Phosphate in the cytosol. phosphoenolpyruvate:2,4-bis(acetylamino)-2,4,6-trideoxy-beta-L-altropyranose transferase (phosphate-hydrolysing, 2,7-acetylamino-transfering, 2-carboxy-2-oxoethyl-forming) (EC 2.5.1.97), encoded by cby:CLM_3086.
- N-Acetyl-D-mannosamine + H2O + Phosphoenolpyruvate → Phosphate + 5-acetamido-3,5-dideoxy-D-glycero-beta-D-galacto-non-2-ulopyranosonate in the cytosol. phosphoenolpyruvate:N-acetyl-D-mannosamine C-(1-carboxyvinyl)transferase (phosphate-hydrolysing, 2-carboxy-2-oxoethyl-forming) (EC 2.5.1.56), encoded by esl:O3K_09230.
- 5-acetamido-3,5-dideoxy-D-glycero-beta-D-galacto-non-2-ulopyranosonate + CTP → CMP-N-acetylneuraminate + PPi + H+ in the cytosol. CTP:N-acetylneuraminate cytidylyltransferase (EC 2.7.7.43), encoded by aer:AERYTH_11780.
- N-Acetylmannosamine 6-phosphate + H2O + Phosphoenolpyruvate → N-Acetylneuraminate 9-phosphate + Phosphate in the cytosol. Phosphoenolpyruvate:N-Acetyl-D-Mannosamine-6-Phosphate C-(1-Carboxyvinyl)Transferase (Phosphate-Hydrolysing, 2-Carboxy-2-Oxoethyl-Forming) (EC 2.5.1.56, 2.5.1.57), encoded by esl:O3K_09230.
- UDP-L-Ara4O + L-Glutamate ⇌ UDP-L-Ara4N + 2-Oxoglutarate in the cytosol. rxn07474 (EC 2.6.1.87, 2.6.1.92), encoded by ded:DHBDCA_p2675 or pmai:CF386_11320.
- UDP-2,3-diacetamido-2,3-dideoxy-alpha-D-glucuronate ⇌ UDP-2,3-diacetamido-2,3-dideoxy-alpha-D-mannuronate in the cytosol. 2,3-diacetamido-2,3-dideoxy-alpha-D-glucuronate 2-epimerase (EC 5.1.3.23), encoded by cbo:CBO3100.
- Chitobiose + H2O ⇌ 2 N-Acetyl-beta-D-glucosamine in the cytosol. chitobiose N-acetylglucosaminohydrolase (EC 3.2.1.52), encoded by fbe:FF125_09250.